all_models_refined (auz107/DS_Lab): Branched Chain Amino Acid Biosynthesis
Organism: Pseudomonas aeruginosa
15 reactions and 18 genes.

reaction | equation | compartment | EC | gene rule | PMID
ACLS: acetolactate synthase (Also catalyzes ACHBS) | H+ + 2 Pyruvate → (S)-2-Acetolactate + CO2 | cytosol | 2.2.1.6 | ilvH and ilvI | -
AHAI: acetohydroxy acid isomeroreductase | (S)-2-Acetolactate + H+ + NADPH → (R)-2,3-Dihydroxy-3-methylbutanoate + NADP+ | cytosol | - | ilvC | -
DHAD1: dihydroxy-acid dehydratase (2,3-dihydroxy-3-methylbutanoate) | (R)-2,3-Dihydroxy-3-methylbutanoate → 3-Methyl-2-oxobutanoate + H2O | cytosol | 4.2.1.9 | ilvD | -
IPPS: 2-isopropylmalate synthase | 3-Methyl-2-oxobutanoate + Acetyl-CoA + H2O → 3-Carboxy-3-hydroxy-4-methylpentanoate + CoA + H+ | cytosol | 2.3.3.13 | PA1217 or leuA | -
IPPMIb: 2-isopropylmalate hydratase | 2-Isopropylmaleate + H2O ⇌ 3-Carboxy-3-hydroxy-4-methylpentanoate | cytosol | 4.2.1.33 | leuC and leuD | -
VALDHr: valine dehydrogenase | H2O + NAD+ + L-Valine ⇌ 3-Methyl-2-oxobutanoate + H+ + NADH + Ammonium | cytosol | 1.4.1.23, 1.4.1.9 | ldh | -
ILEDHr: isoleucine dehydrogenase | H2O + L-Isoleucine + NAD+ ⇌ (R)-2-Oxo-3-methylpentanoate + H+ + NADH + Ammonium | cytosol | 1.4.1.20, 1.4.1.9 | ldh | -
IPMD__2: 3-isopropylmalate dehydrogenase 2 | 3-Carboxy-2-hydroxy-4-methylpentanoate + NAD+ → 4-Methyl-2-oxopentanoate + CO2 + NADH | cytosol | - | leuB | -
LEUTAi: leucine transaminase (irreversible) | 4-Methyl-2-oxopentanoate + L-Glutamate → 2-Oxoglutarate + L-Leucine | cytosol | 2.6.1.42, 2.6.1.6, 2.6.1.67 | phhC or PA3139 or ilvE | -
ILETA: isoleucine transaminase | 2-Oxoglutarate + L-Isoleucine ⇌ (S)-3-Methyl-2-oxopentanoate + L-Glutamate | cytosol | 2.6.1.42 | ilvE | -
IPPMIa: 3-isopropylmalate dehydratase | 3-Carboxy-2-hydroxy-4-methylpentanoate ⇌ 2-Isopropylmaleate + H2O | cytosol | 4.2.1.33 | leuC and leuD | -
THRD_L: L-threonine deaminase | L-Threonine → 2-Oxobutanoate + Ammonium | cytosol | 4.3.1.19 | sdaB or sdaA or ilvA1 or (PA2683 and PA2683) or ilvA2 or ilvA1 or ilvA2 | -
ACHBS: 2-aceto-2-hydroxybutanoate synthase | 2-Oxobutanoate + H+ + Pyruvate → (S)-2-Aceto-2-hydroxybutanoate + CO2 | cytosol | 2.2.1.6 | ilvH and ilvI | -
KARA2i: ketol-acid reductoisomerase (2-Aceto-2-hydroxybutanoate) | (S)-2-Aceto-2-hydroxybutanoate + H+ + NADPH → (R)-2,3-Dihydroxy-3-methylpentanoate + NADP+ | cytosol | - | ilvC | -
DHAD3: dihydroxy-acid dehydratase (2,3-dihydroxy-3-methylpentanoate) | (R)-2,3-Dihydroxy-3-methylpentanoate → (R)-2-Oxo-3-methylpentanoate + H2O | cytosol | - | ilvD | -